One subsystem of Lactobacillus paracasei subsp. paracasei Lpp226 (Tjmoutinho/Lactobacillus), a genome-scale metabolic model of Lacticaseibacillus paracasei subsp. paracasei Lpp226: 5 reactions and 6 genes.
The model file names no subsystems; reactions are grouped by the subsystem or pathway that their identifiers have in BiGG, VMH, KEGG or MetaCyc, so a group may be only a fragment of its pathway.

reaction | equation | compartment | EC | gene rule | PMID
L-cysteinylglycine dipeptidase | H2O + Cys-Gly <=> Glycine + L-Cysteine | cytosol | 3.4.11.1, 3.4.11.2, 3.4.11.23 | 1256226_._3_._peg_._528 or (1256226_._3_._peg_._1914 or 1256226_._3_._peg_._2292) | -
L-Glutamate:L-cysteine gamma-ligase (ADP-forming) | ATP + L-Glutamate + L-Cysteine => ADP + Phosphate + H+ + gamma-Glutamylcysteine | cytosol | 6.3.2.2 | 1256226_._3_._peg_._924 | -
glutathione gamma-glutamylaminopeptidase | L-Glutamate + Cys-Gly => H2O + GSH | cytosol | 2.3.2.2, 3.4.19.13 | - | -
Glutathione:hydrogen-peroxide oxidoreductase | H2O2 + 2 GSH => 2 H2O + Oxidized glutathione | cytosol | 1.11.1.9 | 1256226_._3_._peg_._2737 or 1256226_._3_._peg_._2737 | -
Thiosulfate:thiol sulfurtransferase | 2 GSH + H2S2O3 <=> H+ + Sulfite + Oxidized glutathione + H2S | cytosol | 2.8.1.3 | 1256226_._3_._peg_._1804 | -

Genes: 1256226_._3_._peg_._924, 1256226_._3_._peg_._528, 1256226_._3_._peg_._1914, 1256226_._3_._peg_._2292, 1256226_._3_._peg_._2737, 1256226_._3_._peg_._1804

Subsystem: Glutathione metabolism